Cysteine and methionine metabolism in Thiobacillus denitrificans ATCC 25259
Subsystem of Thiobacillus denitrificans ATCC 25259 (ModelSEED/ProjectNotebooks), a genome-scale metabolic model of Thiobacillus denitrificans ATCC 25259. It holds 12 reactions and 11 genes.
The model file names no subsystems; reactions are grouped by the subsystem or pathway that their identifiers have in BiGG, VMH, KEGG or MetaCyc, so a group may be only a fragment of its pathway.

- H2S + O-Acetyl-L-homoserine -> Acetate + H+ + Homocysteine in the cytosol. O-Acetyl-L-homoserine acetate-lyase (adding methanethiol) (EC 2.5.1.49, 4.2.99.10), encoded by peg_2004.
- H2S2O3 + trdrd + O-Acetyl-L-homoserine <-> Sulfite + trdox + Acetate + Homocysteine in the cytosol. O-Acetyl-L-homoserine acetate-lyase (adding methanethiol), encoded by peg_2004.
- S-Adenosyl-homocysteine + H2O <-> Adenosine + Homocysteine in the cytosol. S-Adenosyl-L-homocysteine hydrolase (EC 3.3.1.1), encoded by peg_2592.
- Homocysteine + 5-Methyltetrahydropteroyltri-L-glutamate <-> L-Methionine + Tetrahydropteroyltri-L-glutamate in the cytosol. 5-Methyltetrahydropteroyltri-L-glutamate:L-homocysteine (EC 2.1.1.14), encoded by peg_2307.
- L-Methionine + trdox + H2O <-> trdrd + L-Methionine S-oxide in the cytosol. L-methionine:oxidized-thioredoxin S-oxidoreductase (EC 1.8.4.13, 1.8.4.14), encoded by peg_233 or peg_2705.
- L-Methionine + H2O + ATP -> PPi + Phosphate + S-Adenosyl-L-methionine in the cytosol. ATP:L-methione S-adenosyltransferase (EC 2.5.1.6), encoded by peg_2594.
- Homocysteine + 5-Methyltetrahydrofolate <-> L-Methionine + Tetrahydrofolate in the cytosol. 5-Methyltetrahydrofolate:L-homocysteine S-methyltransferase (EC 2.1.1.13), encoded by peg_300.
- H2S + O-Succinyl-L-homoserine <-> H+ + Homocysteine + Succinate in the cytosol. O-Succinyl-L-homoserine succinate-lyase (adding cysteine) (EC 2.5.1.-, 2.5.1.48), encoded by peg_2004.
- Phosphate + 5-Methylthioadenosine + H+ <-> methylthioribose-1-phosphate + Adenine in the cytosol. 5'-Methylthioadenosine:orthophosphate (EC 2.4.2.28), encoded by peg_42.
- L-Serine + Acetyl-CoA -> CoA + O-Acetyl-L-serine in the cytosol. serine O-acetyltransferase (EC 2.3.1.30), encoded by peg_1162.
- H2S + O-Acetyl-L-serine -> Acetate + H+ + L-Cysteine in the cytosol. O3-Acetyl-L-serine acetate-lyase (adding hydrogen sulfide) (EC 2.5.1.47, 2.5.1.65), encoded by peg_642.
- Succinyl-CoA + L-Homoserine -> CoA + O-Succinyl-L-homoserine in the cytosol. Succinyl-CoA:L-homoserine O-succinyltransferase (EC 2.3.1.46), encoded by peg_311.

Genes: peg_2004, peg_233, peg_2705, peg_2592, peg_42, peg_2594, peg_2307, peg_1162, peg_300, peg_311, peg_642